Cardiolipin Biosynthesis CL(a-13:0/a-13:0/i-13:0/i-15:0)[rac] (SMP0407996)

Organism: Mus musculus
Category: Metabolite Pathway / Metabolic

Description
Cardiolipin (CL) is an important component of the inner mitochondrial membrane where it constitutes about 20% of the total lipid composition. It is essential for the optimal function of numerous enzymes that are involved in mitochondrial energy metabolism (Wikipedia). Cardiolipin biosynthesis occurs mainly in the mitochondria, but there also exists an alternative synthesis route for CDP-diacylglycerol that takes place in the endoplasmic reticulum. This second route may supplement this pathway. All membrane-localized enzymes are coloured dark green in the image. First, dihydroxyacetone phosphate (or glycerone phosphate) from glycolysis is used by the cytosolic enzyme glycerol-3-phosphate dehydrogenase [NAD(+)] to synthesize sn-glycerol 3-phosphate. Second, the mitochondrial outer membrane enzyme glycerol-3-phosphate acyltransferase esterifies an acyl-group to the sn-1 position of sn-glycerol 3-phosphate to form 1-acyl-sn-glycerol 3-phosphate (lysophosphatidic acid or LPA). Third, the enzyme 1-acyl-sn-glycerol-3-phosphate acyltransferase converts LPA into phosphatidic acid (PA or 1,2-diacyl-sn-glycerol 3-phosphate) by esterifying an acyl-group to the sn-2 position of the glycerol backbone. PA is then transferred to the inner mitochondrial membrane to continue cardiolipin synthesis. Fourth, magnesium-dependent phosphatidate cytidylyltransferase catalyzes the conversion of PA into CDP-diacylglycerol. Fifth, CDP-diacylglycerol--glycerol-3-phosphate 3-phosphatidyltransferase synthesizes phosphatidylglycerophosphate (PGP). Sixth, phosphatidylglycerophosphatase and protein-tyrosine phosphatase dephosphorylates PGP to form phosphatidylglycerol (PG). Last, cardiolipin synthase catalyzes the synthesis of cardiolipin by transferring a phosphatidyl group from a second CDP-diacylglycerol to PG. It requires a divalent metal cation cofactor.

References
PMID 3027100, PMID 3755721, PMID 3015943, PMID 1721057, PMID 16682971, PMID 16141072